Integrated stress response (ISR) signaling pathway - Lactobacillus johnsonii NCC 533
KEGG pathway ljo04156
Organism: Lactobacillus johnsonii NCC 533 (Prokaryotes > Bacteria > Bacilli > Lactobacillus)
Derived from the reference map by orthology, which does not show that the pathway is active here.
Class: Cellular Processes > Cell growth and death

Genes:
* LJ_T036: tRNA-Met [K14230]
* LJ_T037: tRNA-Met [K14230]
* LJ_T038: tRNA-Met [K14230]
* LJ_T055: tRNA-Met [K14230]
* LJ_T063: tRNA-Met [K14230]
* LJ_T064: tRNA-Met [K14230]
* LJ_T065: tRNA-Met [K14230]
* LJ_1479: chaperone protein DnaK [K04043]
* LJ_0461: 60 kDa chaperonin GroEL [K04077; EC 5.6.1.7]
